The Consensus Genome-Scale Metabolic Model of Yeast (hongzhonglu/digital_cell_course): Folate biosynthesis
Organism: Saccharomyces cerevisiae S288C
10 reactions and 8 genes.

reaction | equation | compartment | EC | gene rule | PMID
4-amino-4-deoxychorismate synthase | chorismate + L-glutamine → 4-amino-4-deoxychorismate + L-glutamate | cytoplasm | 2.6.1.85 | ABZ1 | -
4-aminobenzoate synthase | 4-amino-4-deoxychorismate → 4-aminobenzoate + H+ + pyruvate | cytoplasm | 4.1.3.38 | ABZ2 | -
dihydrofolate synthase | 7,8-dihydropteroate + ATP + L-glutamate → ADP + dihydrofolic acid + H+ + phosphate | cytoplasm | 6.3.2.12 | FOL3 | 11731153
dihydrofolate reductase | dihydrofolic acid + H+ + NADPH → NADP(+) + THF | cytoplasm | 1.5.1.3 | DFR1 | -
dihydroneopterin aldolase | 7,8-dihydroneopterin → 2-amino-6-(hydroxymethyl)-7,8-dihydropteridin-4-ol + glycolaldehyde | mitochondrion | 2.5.1.15, 2.7.6.3, 4.1.2.25 | FOL1 | -
dihydropteroate synthase | 2-amino-6-(hydroxymethyl)-7,8-dihydropteridin-4-ol + 4-aminobenzoate → 7,8-dihydropteroate + H2O | mitochondrion | 2.5.1.15, 2.7.6.3, 4.1.2.25 | FOL1 | -
GTP cyclohydrolase I | GTP + H2O → 7,8-dihydroneopterin 3'-triphosphate + formate + H+ | cytoplasm | 3.5.4.16 | FOL2 | -
alkaline phosphatase (dihydroneopterin) | 7,8-dihydroneopterin 3'-triphosphate + 3 H2O → 7,8-dihydroneopterin + 2 H+ + 3 phosphate | cytoplasm | 3.1.3.1, 3.1.3.54, 3.1.7.6 | PHO8 | -
dihydroneopterin triphosphate pyrophosphatase | 7,8-dihydroneopterin 3'-triphosphate + H2O → 7,8-dihydroneopterin 3'-phosphate + diphosphate + H+ | cytoplasm | - | - | -
dihydroneopterin monophosphate dephosphorylase | 7,8-dihydroneopterin 3'-phosphate + H2O → 7,8-dihydroneopterin + phosphate | cytoplasm | 3.6.-.- | GET3 | -

Genes: ABZ1, ABZ2, PHO8, DFR1, FOL3, FOL1, GET3, FOL2